KBase model GCF_001688625.1: Lysine biosynthesis
Organism: Flavonifractor plautii
7 reactions and 5 genes.
The model file names no subsystems; reactions are grouped by the subsystem or pathway that their identifiers have in BiGG, VMH, KEGG or MetaCyc, so a group may be only a fragment of its pathway.

- LL-2,6-Diaminopimelate ⇌ meso-2,6-Diaminopimelate in the cytosol. LL-2,6-Diaminoheptanedioate 2-epimerase (EC 5.1.1.7), encoded by A4U99_RS15405.
- ATP + meso-2,6-Diaminopimelate + UDP-N-acetylmuramoyl-L-alanyl-D-glutamate → ADP + Phosphate + H+ + UDP-N-acetylmuramoyl-L-alanyl-D-gamma-glutamyl-meso-2-6-diaminopimelate in the cytosol. UDP-N-acetylmuramoyl-L-alanyl-D-glutamate:(L)-meso-2,6-diaminoheptanedioate gamma-ligase (ADP-forming) (EC 6.3.2.13), encoded by A4U99_RS01405 and A4U99_RS05520.
- ATP + Ala-Ala + UDP-N-acetylmuramoyl-L-alanyl-D-gamma-glutamyl-meso-2-6-diaminopimelate → ADP + Phosphate + H+ + UDP-N-acetylmuramoyl-L-alanyl-D-glutamyl-6-carboxy-L-lysyl-D-alanyl- D-alanine in the cytosol. UDP-N-acetylmuramoyl-L-alanyl-D-glutamyl-meso-2,6-diaminoheptanedioate:D-alanyl-D-alanine ligase(ADP-forming) (EC 6.3.2.10, 6.3.2.15), no gene assigned.
- H2O + NADP + meso-2,6-Diaminopimelate ⇌ NADPH + NH3 + H+ + L-2-Amino-6-oxopimelate in the cytosol. meso-2,6-diaminoheptanedioate:NADP+ oxidoreductase (deaminating) (EC 1.4.1.16), encoded by A4U99_RS15300.
- L-2-Amino-6-oxopimelate ⇌ H2O + H+ + tetrahydrodipicolinate in the cytosol. rxn03012 (EC 3.5.99.-), no gene assigned.
- H+ + meso-2,6-Diaminopimelate → CO2 + L-Lysine in the cytosol. meso-2,6-diaminoheptanedioate carboxy-lyase (L-lysine-forming) (EC 4.1.1.20), encoded by A4U99_RS15415.
- NADPH + H+ + Dihydrodipicolinate → NADP + tetrahydrodipicolinate in the cytosol. 2,3,4,5-Tetrahydrodipicolinate:NADP+ oxidoreductase (EC 1.3.1.26), no gene assigned.